Lysine biosynthesis in Komagataella pastoris (strain GS115 / ATCC 20864)
Subsystem of Path2Models BMID000000140620, a genome-scale metabolic model of Komagataella pastoris (strain GS115 / ATCC 20864). It holds 14 reactions and 13 genes.
The model assigns no subsystems; reactions are grouped by the KEGG pathway of their KEGG reaction, so a group may be only a fragment of its pathway. Arrows are two-way because the pipeline did not curate directions.

1. ATP:L-aspartate 4-phosphotransferase (MNXR861_i), EC 2.7.2.4
   ATP + L-aspartate(1-) <-> 4-phosphonato-L-aspartic acid(2-) + ADP  (intracellular)
   Genes: PAS_chr4_0150

2. L-Aspartate-4-semialdehyde:NADP+ oxidoreductase (phosphorylating) (MNXR832_i), EC 1.2.1.11
   H(+) + 4-phosphonato-L-aspartic acid(2-) + NADPH <-> L-aspartate 4-semialdehyde + NADP(+) + phosphate  (intracellular)
   Genes: PAS_chr3_0471

3. L-Homoserine:NAD+ oxidoreductase (MNXR3044_i), EC 1.1.1.3
   H(+) + NADH(2-) + L-aspartate 4-semialdehyde <-> L-homoserine zwitterion + NAD(+)  (intracellular)
   Genes: PAS_chr1_4_0049

4. L-homoserine:NADP+ oxidoreductase (MNXR3045_i), EC 1.1.1.3
   H(+) + L-aspartate 4-semialdehyde + NADPH <-> L-homoserine zwitterion + NADP(+)  (intracellular)
   Genes: PAS_chr1_4_0049

5. N6-(L-1,3-Dicarboxypropyl)-L-lysine:NADP+ oxidoreductase (MNXR32358_i), EC 1.5.1.10, 1.5.1.9
   H2O + L-saccharopine + NADP(+) <-> H(+) + allysine zwitterion + NADPH + L-glutamate  (intracellular)
   Genes: PAS_chr3_0528

6. L-2-Aminoadipate-6-semialdehyde:NAD(P)+ 6-oxidoreductase (MNXR48677_i), EC 1.2.1.31
   H(+) + alpha-Aminoadipoyl-S-acyl enzyme + NADPH <-> allysine zwitterion + NADP(+) + Holo-Lys2  (intracellular)
   Genes: PAS_chr1_4_0153

7. L-2-Aminoadipate-6-semialdehyde:NAD(P)+ 6-oxidoreductase (MNXR59725_i), EC 1.2.1.31
   L-Aminoadipate_adenylate + Holo-Lys2 <-> H(+) + AMP + alpha-Aminoadipoyl-S-acyl enzyme  (intracellular)
   Genes: PAS_chr1_4_0153

8. L-2-aminoadipate:2-oxoglutarate aminotransferase (MNXR30562_i), EC 2.6.1.39
   2-oxoglutarate + L-2-aminoadipate <-> 2-oxoadipate(2-) + L-glutamate  (intracellular)
   Genes: PAS_chr1_4_0608

9. (1R,2S)-1-hydroxybutane-1,2,4-tricarboxylate:NAD+ oxidoreductase (decarboxylating) (MNXR8389_i), EC 1.1.1.286, 1.1.1.87
   NAD(+) + (1R,2S)-homoisocitrate <-> NADH(2-) + CO(2) + 2-oxoadipate(2-)  (intracellular)
   Genes: PAS_chr2_2_0168

10. N6-(L-1,3-Dicarboxypropyl)-L-lysine:NAD+ oxidoreductase (L-lysine-forming) (MNXR4761_i), EC 1.5.1.7
   H2O + L-saccharopine + NAD(+) <-> H(+) + NADH(2-) + 2-oxoglutarate + L-lysinium(1+)  (intracellular)
   Genes: PAS_chr1_1_0447

11. acetyl-CoA:2-oxoglutarate C-acetyltransferase (thioester-hydrolysing, carboxymethyl forming) (MNXR2925_i), EC 2.3.3.14, 4.1.3.21
   H2O + 2-oxoglutarate + acetyl-CoA(4-) <-> H(+) + (2R)-homocitrate + CoA  (intracellular)
   Genes: PAS_chr1_1_0313 or PAS_chr1_4_0421

12. 2-Hydroxybutane-1,2,4-tricarboxylate hydro-lyase (MNXR3441_i), EC 4.2.1.114, 4.2.1.36, 4.2.1.79
   H2O + but-1-ene-1,2,4-tricarboxylate <-> (2R)-homocitrate  (intracellular)
   Genes: PAS_chr1_3_0104 or PAS_chr3_0659

13. L-2-aminoadipate-6-semialdehyde:NAD(P)+ 6-oxidoreductase (MNXR59445_i), EC 1.2.1.31
   H(+) + L-2-aminoadipate + ATP <-> diphosphate(3-) + L-Aminoadipate_adenylate  (intracellular)
   Genes: PAS_chr1_4_0153

14. Homoisocitrate hydro-lyase (MNXR2911_i), EC 4.2.1.114, 4.2.1.36
   H2O + but-1-ene-1,2,4-tricarboxylate <-> (1R,2S)-homoisocitrate  (intracellular)
   Genes: PAS_chr4_0795